One subsystem of Lactobacillus salivarius strain KLA001 (Tjmoutinho/Lactobacillus), a genome-scale metabolic model of Ligilactobacillus salivarius: 7 reactions and 3 genes.
The model file names no subsystems; reactions are grouped by the subsystem or pathway that their identifiers have in BiGG, VMH, KEGG or MetaCyc, so a group may be only a fragment of its pathway.

reaction | equation | compartment | EC | gene rule | PMID
GTP 8,9-hydrolase | H2O + GTP -> Formamidopyrimidine nucleoside triphosphate | cytosol | 3.5.4.16 | 1624__SBML_DOTfSBML_DOT__peg_._1300 | -
formamidopyrimidine nucleoside triphosphate amidohydrolase | H2O + Formamidopyrimidine nucleoside triphosphate <-> Formate + H+ + 2,5-Diaminopyrimidine nucleoside triphosphate | cytosol | 3.5.4.16 | 1624__SBML_DOTfSBML_DOT__peg_._1300 | -
2,5-Diaminopyrimidine nucleoside triphosphate mutase | 2,5-Diaminopyrimidine nucleoside triphosphate <-> 2,5-Diamino-6-(5'-triphosphoryl-3',4'-trihydroxy-2'-oxopentyl)- amino-4-oxopyrimidine | cytosol | 3.5.4.16 | 1624__SBML_DOTfSBML_DOT__peg_._1300 | -
2-Amino-4-hydroxy-6-(erythro-1,2,3-trihydroxypropyl) dihydropteridine triphosphate hydrolase | 2,5-Diamino-6-(5'-triphosphoryl-3',4'-trihydroxy-2'-oxopentyl)- amino-4-oxopyrimidine -> H2O + 7,8-Dihydroneopterin 3'-triphosphate | cytosol | 3.5.4.16 | 1624__SBML_DOTfSBML_DOT__peg_._1300 | -
2-Amino-4-hydroxy-6-(erythro-1,2,3-trihydroxypropyl) dihydropteridine triphosphate phosphohydrolase (alkaline optimum) | 3 H2O + 7,8-Dihydroneopterin 3'-triphosphate -> 3 Phosphate + 3 H+ + Dihydroneopterin | cytosol | 3.1.3.1 | 1624__SBML_DOTfSBML_DOT__peg_._829 | -
7,8-dihydropteroate:L-glutamate ligase (ADP-forming) | ATP + L-Glutamate + Dihydropteroate -> ADP + Phosphate + H+ + Dihydrofolate | cytosol | 6.3.2.12, 6.3.2.17 | 1624__SBML_DOTfSBML_DOT__peg_._1649 and 1624__SBML_DOTfSBML_DOT__peg_._1649 | -
Tetrahydrofolate:L-glutamate gamma-ligase (ADP-forming) | ATP + L-Glutamate + Tetrahydrofolate -> ADP + Phosphate + H+ + THF-L-glutamate | cytosol | 6.3.2.17 | 1624__SBML_DOTfSBML_DOT__peg_._1649 and 1624__SBML_DOTfSBML_DOT__peg_._1649 | -

Subsystem: Folate biosynthesis